Pathway: Homologous recombination - Listeria monocytogenes serotype 7 SLCC2482
KEGG pathway lmz03440
Organism: Listeria monocytogenes serotype 7 SLCC2482 (Prokaryotes > Bacteria > Bacilli > Listeria)
Derived from the reference map by orthology, which does not show that the pathway is active here.
Class: Genetic Information Processing > Replication and repair

Genes:
recJ (LMOSLCC2482_1580): single-stranded-DNA-specific exonuclease [K07462; EC 3.1.-.-]
ssb-1 (LMOSLCC2482_0050): single-strand binding protein [K03111]
LMOSLCC2482_0660: single-stranded DNA-binding protein [K03111]
ssb-2 (LMOSLCC2482_2527): single-strand binding protein [K03111]
recF (LMOSLCC2482_0005): DNA replication and repair protein [K03629]
recO (LMOSLCC2482_1515): DNA repair protein O [K03584]
recR (LMOSLCC2482_2723): recombination protein [K06187]
recA (LMOSLCC2482_1452): recombination protein [K03553]
polA (LMOSLCC2482_1622): DNA polymerase I [K02335; EC 2.7.7.7]
ruvA (LMOSLCC2482_1588): holliday junction DNA helicase [K03550]
ruvB (LMOSLCC2482_1587): holliday junction DNA helicase [K03551; EC 5.6.2.4]
recG (LMOSLCC2482_1873): ATP-dependent DNA helicase RecG [K03655; EC 5.6.2.4]
recD (LMOSLCC2482_1564): exodeoxyribonuclease V, alpha chain [K03581; EC 3.1.11.5]
dnaE (LMOSLCC2482_1631): DNA polymerase III, alpha subunit [K02337; EC 2.7.7.7]
LMOSLCC2482_1372: similar to DNA polymerase III protein PolC, alpha chain, Gram-positive type, C-terminal part [K03763; EC 2.7.7.7]
dnaN (LMOSLCC2482_0002): DNA polymerase III, beta subunit [K02338; EC 2.7.7.7]
dnaX (LMOSLCC2482_2725): DNA polymerase III, gamma and tau subunits [K02343; EC 2.7.7.7]
holA (LMOSLCC2482_1536): DNA polymerase III, delta subunit [K02340; EC 2.7.7.7]
holB (LMOSLCC2482_0166): DNA polymerase III, delta subunit [K02341; EC 2.7.7.7]
priA (LMOSLCC2482_1886): primosomal protein N' (replication factor Y) [K04066; EC 5.6.2.4]
